Lactobacillus rhamnosus strain Lrh38 (Tjmoutinho/Lactobacillus): Pyruvate metabolism
Organism: Lacticaseibacillus rhamnosus
10 reactions and 19 genes.
The model file names no subsystems; reactions are grouped by the subsystem or pathway that their identifiers have in BiGG, VMH, KEGG or MetaCyc, so a group may be only a fragment of its pathway.

reaction | equation | compartment | EC | gene rule | PMID
(R)-Lactate:ferricytochrome-c 2-oxidoreductase | 2 Cytochrome c3+ + D-Lactate <-> Pyruvate + 2 H+ + 2 Cytochrome c2+ | cytosol | 1.1.2.4 | 47715_._279_._peg_._2158 or 47715_._279_._peg_._678 | -
Pyruvate:oxygen 2-oxidoreductase (phosphorylating) | O2 + Phosphate + Pyruvate + H+ -> CO2 + H2O2 + Acetylphosphate | cytosol | 1.2.3.3 | 47715_._279_._peg_._1922 or 47715_._279_._peg_._2806 | -
(R)-Lactate:NAD+ oxidoreductase | NAD + D-Lactate <-> NADH + Pyruvate + H+ | cytosol | 1.1.1.28 | (47715_._279_._peg_._2158 or 47715_._279_._peg_._678) or (47715_._279_._peg_._2158 or 47715_._279_._peg_._678) | -
(S)-Lactate:ferricytochrome-c 2-oxidoreductase | 2 Cytochrome c3+ + L-Lactate <-> Pyruvate + 2 H+ + 2 Cytochrome c2+ | cytosol | 1.1.2.3 | 47715_._279_._peg_._1855 or 47715_._279_._peg_._2590 or 47715_._279_._peg_._722 or 47715_._279_._peg_._791 | -
ATP:pyruvate,phosphate phosphotransferase | ATP + Phosphate + Pyruvate <-> PPi + AMP + Phosphoenolpyruvate + 2 H+ | cytosol | 2.7.9.1 | 47715_._279_._peg_._2353 | -
Acetyl-CoA:formate C-acetyltransferase | Acetyl-CoA + Formate <-> CoA + Pyruvate | cytosol | 2.3.1.54 | 47715_._279_._peg_._2688 or 47715_._279_._peg_._2689 | -
oxaloacetate carboxy-lyase (pyruvate-forming) | Oxaloacetate + H+ -> CO2 + Pyruvate | cytosol | 1.1.1.38, 1.1.1.40, 4.1.1.112 | 47715_._279_._peg_._1245 or 47715_._279_._peg_._1254 or 47715_._279_._peg_._1253 or 47715_._279_._peg_._1144 | -
(S)-malate:NAD+ oxidoreductase (decarboxylating) | NAD + L-Malate -> NADH + CO2 + Pyruvate | cytosol | 1.1.1.38, 1.1.1.39 | 47715_._279_._peg_._1730 | -
(S)-Malate:NADP+ oxidoreductase(oxaloacetate-decarboxylating) | NADP + L-Malate -> NADPH + CO2 + Pyruvate | cytosol | 1.1.1.40 | 47715_._279_._peg_._1108 or 47715_._279_._peg_._1109 | -
(S)-lactate acetaldehyde-lyase (formate-forming) | L-Lactate <-> Formate + Acetaldehyde | cytosol | 4.1.2.36 | 47715_._279_._peg_._984 | -